One subsystem of AGORA2 Escherichia coli APEC O1, a genome-scale metabolic model of Escherichia coli APEC O1, version 2.01: 29 reactions and 58 genes.

1. alpha-D-mannosyl-3-phosphoglycerate phosphohydrolase
   2-(alpha-D-Mannosyl)-3-phosphoglycerate + Water ⇌ proton + 2(alpha-D-Mannosyl)-D-glycerate + hydrogenphosphate  (cytosol)
   Genes: WP_000213425.1

2. D-Fructose 2-phosphate phosphatase
   beta-D-Fructose 2-phosphate + Water ⇌ D-Fructose + proton + hydrogenphosphate  (cytosol)
   Genes: WP_001298457.1

3. Hexokinase (D-Fructose:ATP), EC 2.7.1.1, 2.7.1.4
   ATP + D-Fructose → ADP + D-Fructose 6-phosphate + proton  (cytosol)

4. ADP:D-fructose-6-phosphate 1-phosphotransferase
   ADP + D-Fructose 6-phosphate ⇌ AMP + D-Fructose 1,6-bisphosphate + proton  (cytosol)
   Genes: WP_001361088.1 or WP_001363089.1 or APECO1_RS21400

5. mannitol-1-phosphate 5-dehydrogenase, EC 1.1.1.17
   D-Mannitol 1-phosphate + Nicotinamide adenine dinucleotide ⇌ D-Fructose 6-phosphate + proton + Nicotinamide adenine dinucleotide - reduced  (cytosol)
   Genes: (APECO1_RS20595 or WP_071525855.1 or WP_001363068.1 or WP_071526771.1) or (APECO1_RS20595 or WP_071525855.1 or WP_001363068.1 or WP_071526771.1)

6. Mannose-6-Phosphate Isomerase, EC 5.3.1.8
   D-Mannose 6-phosphate ⇌ D-Fructose 6-phosphate  (cytosol)
   Genes: APECO1_RS11370 or WP_001170646.1 or APECO1_RS08660

7. sorbitol-6-phosphate dehydrogenase, EC 1.1.1.140
   Nicotinamide adenine dinucleotide + D-Sorbitol 6-phosphate ⇌ D-Fructose 6-phosphate + proton + Nicotinamide adenine dinucleotide - reduced  (cytosol)
   Genes: (APECO1_RS22955 or WP_001195435.1 or APECO1_RS15400) or (APECO1_RS22955 or APECO1_RS15400 or WP_001195435.1)

8. Ketohexokinase, EC 2.7.1.3
   ATP + D-Fructose → ADP + D-Fructose 1-phosphate + proton  (cytosol)
   Genes: APECO1_RS22680

9. D-Fructose 1-Phosphate D-Glyceraldehyde-3-Phosphate-Lyase, EC 4.1.2.13
   D-Fructose 1-phosphate ⇌ Dihydroxyacetone phosphate + D-Glyceraldehyde  (cytosol)
   Genes: APECO1_RS16560 or WP_000440772.1

10. L-fuculose 1-phosphate aldolase, EC 4.1.2.17
   L-Fuculose 1-phosphate ⇌ Dihydroxyacetone phosphate + (S)-lactaldehyde  (cytosol)
   Genes: APECO1_RS15880 or APECO1_RS18095

11. Rhamnulose-1-phosphate aldolase, EC 4.1.2.19
   L-Rhamnulose 1-phosphate ⇌ Dihydroxyacetone phosphate + (S)-lactaldehyde  (cytosol)
   Genes: APECO1_RS22265 or WP_001179744.1

12. Triokinase, EC 2.7.1.28
   ATP + D-Glyceraldehyde → ADP + Glyceraldehyde 3-phosphate + proton  (cytosol)
   Genes: APECO1_RS24945 or APECO1_RS02610 or WP_000706587.1 or WP_001331490.1

13. xylose isomerase, EC 5.3.1.5
   D-glucose ⇌ D-Fructose  (cytosol)
   Genes: (WP_001149586.1 or APECO1_RS20440) or (WP_000789981.1 or APECO1_RS22980)

14. ATP:erythritol 4-phosphotransferase
   ATP + Erythritol ⇌ ADP + D-Erythritol 4-phosphate  (cytosol)
   Genes: APECO1_RS22395 or WP_000136788.1

15. Fructose-2, 6-Bisphosphate 2-Phosphatase, EC 3.1.3.46
   beta-D-fructofuranose 2,6-bisphosphate(4-) + Water → D-Fructose 6-phosphate + hydrogenphosphate  (cytosol)
   Genes: APECO1_RS02440 or APECO1_RS22480 or APECO1_RS22490 or APECO1_RS22475

16. L-fucose isomerase, EC 5.3.1.25
   L-fucose ⇌ L-fuculose  (cytosol)
   Genes: WP_000724161.1 or APECO1_RS15890

17. L-fuculokinase, EC 2.7.1.51
   ATP + L-fuculose → ADP + L-Fuculose 1-phosphate + proton  (cytosol)
   Genes: (WP_000808350.1 or APECO1_RS15895) or WP_001171671.1

18. Fucokinase, EC 2.7.1.52
   ATP + L-fucose → ADP + L-Fucose 1-phosphate + proton  (cytosol)
   Genes: APECO1_RS12120 or WP_000091263.1

19. Hexokinase (D-Mannose:ATP), EC 2.7.1.1, 2.7.1.7
   ATP + D-Mannose → ADP + proton + D-Mannose 6-phosphate  (cytosol)

20. Phosphomannomutase, EC 5.4.2.8
   D-Mannose 1-phosphate ⇌ D-Mannose 6-phosphate  (cytosol)
   Genes: APECO1_RS11365

21. Mannose-1-Phosphate Guanylyltransferase (GDP), EC 2.7.7.22
   GDP + proton + D-Mannose 1-phosphate → GDP-alpha-D-mannose(2-) + hydrogenphosphate  (cytosol)
   Genes: APECO1_RS11370 or APECO1_RS11370

22. GDP-D-Mannose Dehydratase, EC 4.2.1.47
   GDP-alpha-D-mannose(2-) → GDP-4-dehydro-6-deoxy-alpha-D-mannose(2-) + Water  (cytosol)
   Genes: APECO1_RS11390 or WP_000048190.1

23. GDP-L-Fucose Synthase, EC 1.1.1.271
   GDP-4-dehydro-6-deoxy-alpha-D-mannose(2-) + proton + Nicotinamide adenine dinucleotide phosphate - reduced → GDP-L-fucose(2-) + Nicotinamide adenine dinucleotide phosphate  (cytosol)
   Genes: APECO1_RS11385

24. Alpha-galactosidase (EC 3.2.1.22)
   Water + mannotriose (beta-1,4) ⇌ D-Galactose + Melibiose  (cytosol)
   Genes: APECO1_RS23580

25. mannitol 1 phosphatase
   Water + D-Mannitol 1-phosphate → D-Mannitol + hydrogenphosphate  (cytosol)
   Genes: APECO1_RS04995

26. L-rhamnose isomerase, EC 5.3.1.14
   L-Rhamnose ⇌ L-Rhamnulose  (cytosol)
   Genes: (APECO1_RS22270 or WP_001298699.1) or (APECO1_RS22270 or WP_001298699.1)

27. rhamnulokinase, EC 2.7.1.5
   ATP + L-Rhamnulose → ADP + proton + L-Rhamnulose 1-phosphate  (cytosol)
   Genes: APECO1_RS22275 or WP_000144110.1

28. salicylaldehyde:NAD+ oxidoreductase
   Water + Nicotinamide adenine dinucleotide + Salicylaldehyde ⇌ 2 proton + Nicotinamide adenine dinucleotide - reduced + Salicylic acid, o-Hydroxybenzoic acid  (cytosol)
   Genes: WP_000799949.1 or WP_001289178.1 or APECO1_RS19665

29. L-sorbose 1-phosphate reductase, EC 1.1.1.-
   Nicotinamide adenine dinucleotide phosphate - reduced + L-Sorbose 1-phosphate ⇌ Nicotinamide adenine dinucleotide phosphate + D-Sorbitol 6-phosphate  (cytosol)
   Genes: WP_000853190.1 or APECO1_RS22930

Subsystem: Fructose and mannose metabolism